Biosynthesis of secondary metabolites - Fusarium venenatum (part 1 of 3)
KEGG pathway fvn01110
Organism: Fusarium venenatum (Eukaryotes > Fungi > Ascomycetes > Sordariomycetes)
Derived from the reference map by orthology, which does not show that the pathway is active here.
Class: Pathway map

[Ergocalciferol biosynthesis, FPP => ergosterol/ergocalciferol (module M00102, complete in this genome)]
1. trans,trans-Farnesyl diphosphate <=> Presqualene diphosphate. 2 trans,trans-Farnesyl diphosphate <=> Diphosphate + Presqualene diphosphate (R00702, EC 2.5.1.21). Catalysed by farnesyl-diphosphate farnesyltransferase: FVRRES_13378.
2. Presqualene diphosphate <=> Squalene. Presqualene diphosphate + NADPH + H+ <=> Diphosphate + Squalene + NADP+ (R02872, EC 2.5.1.21). Catalysed by farnesyl-diphosphate farnesyltransferase: FVRRES_13378.
3. Squalene <=> (S)-2,3-Epoxysqualene. Squalene + Oxygen + [Reduced NADPH---hemoprotein reductase] <=> (S)-2,3-Epoxysqualene + [Oxidized NADPH---hemoprotein reductase] + H2O (R02874, EC 1.14.14.17). Catalysed by squalene monooxygenase: FVRRES_09831.
4. (S)-2,3-Epoxysqualene <=> Lanosterol (R03199, EC 5.4.99.7). Catalysed by lanosterol synthase: FVRRES_09528.
5. Lanosterol <=> 4,4-Dimethyl-5alpha-cholesta-8,14,24-trien-3beta-ol. Lanosterol + 3 [Reduced NADPH---hemoprotein reductase] + 3 Oxygen <=> 4,4-Dimethyl-5alpha-cholesta-8,14,24-trien-3beta-ol + Formate + 3 [Oxidized NADPH---hemoprotein reductase] + 4 H2O (R05640, EC 1.14.14.154). Catalysed by sterol 14alpha-demethylase: FVRRES_01262, FVRRES_07143, FVRRES_10451.
6. 4,4-Dimethyl-5alpha-cholesta-8,14,24-trien-3beta-ol <=> 14-Demethyllanosterol. 14-Demethyllanosterol + NADP+ <=> 4,4-Dimethyl-5alpha-cholesta-8,14,24-trien-3beta-ol + NADPH + H+ (R05639, EC 1.3.1.70). Catalysed by Delta14-sterol reductase: FVRRES_02742, FVRRES_11302.
7. 14-Demethyllanosterol <=> 4alpha-Methylzymosterol-4-carboxylate. 14-Demethyllanosterol + 6 Ferrocytochrome b5 + 3 Oxygen + 6 H+ <=> 4alpha-Methylzymosterol-4-carboxylate + 6 Ferricytochrome b5 + 4 H2O (R07509, EC 1.14.18.9). Catalysed by methylsterol monooxygenase: FVRRES_12870.
8. 4alpha-Methylzymosterol-4-carboxylate <=> 3-Keto-4-methylzymosterol. 4alpha-Methylzymosterol-4-carboxylate + NADP+ <=> 3-Keto-4-methylzymosterol + NADPH + H+ + CO2 (R07494, EC 1.1.1.170). Catalysed by sterol-4alpha-carboxylate 3-dehydrogenase (decarboxylating): FVRRES_00349, FVRRES_01481.
9. 3-Keto-4-methylzymosterol <=> 4alpha-Methylzymosterol. 3-Keto-4-methylzymosterol + NADPH + H+ <=> 4alpha-Methylzymosterol + NADP+ (R07495, EC 1.1.1.270). Catalysed by 3-keto steroid reductase: FVRRES_13250.
10. 4alpha-Methylzymosterol <=> 4alpha-Carboxy-5alpha-cholesta-8,24-dien-3beta-ol. 4alpha-Methylzymosterol + 6 Ferrocytochrome b5 + 3 Oxygen + 6 H+ <=> 4alpha-Carboxy-5alpha-cholesta-8,24-dien-3beta-ol + 6 Ferricytochrome b5 + 4 H2O (R12403, EC 1.14.18.9). Catalysed by methylsterol monooxygenase: FVRRES_12870.
11. 4alpha-Carboxy-5alpha-cholesta-8,24-dien-3beta-ol <=> Zymosterone. 4alpha-Carboxy-5alpha-cholesta-8,24-dien-3beta-ol + NADP+ <=> Zymosterone + NADPH + H+ + CO2 (R12404, EC 1.1.1.170). Catalysed by sterol-4alpha-carboxylate 3-dehydrogenase (decarboxylating): FVRRES_00349, FVRRES_01481.
12. Zymosterone <=> Zymosterol. Zymosterone + NADPH + H+ <=> Zymosterol + NADP+ (R12405, EC 1.1.1.270). Catalysed by 3-keto steroid reductase: FVRRES_13250.
13. Zymosterol <=> Fecosterol. S-Adenosyl-L-methionine + Zymosterol <=> S-Adenosyl-L-homocysteine + Fecosterol (R04427, EC 2.1.1.41). Catalysed by sterol 24-C-methyltransferase: FVRRES_05661, FVRRES_09296.
14. Fecosterol <=> Episterol (R07497). Catalysed by C-8 sterol isomerase: FVRRES_12118.
15. Episterol <=> 5-Dehydroepisterol. Episterol + 2 Ferrocytochrome b5 + Oxygen + 2 H+ <=> 5-Dehydroepisterol + 2 Ferricytochrome b5 + 2 H2O (R07491, EC 1.14.19.20). Catalysed by Delta7-sterol 5-desaturase: FVRRES_02920, FVRRES_08425.
16. 5-Dehydroepisterol <=> Ergosta-5,7,22,24(28)-tetraen-3beta-ol. 5-Dehydroepisterol + NADPH + H+ + Oxygen <=> Ergosta-5,7,22,24(28)-tetraen-3beta-ol + NADP+ + 2 H2O (R07506, EC 1.14.19.41). Catalysed by sterol 22-desaturase: FVRRES_02319, FVRRES_06686.
17. Ergosta-5,7,22,24(28)-tetraen-3beta-ol <=> Ergosterol. Ergosterol + NADP+ <=> Ergosta-5,7,22,24(28)-tetraen-3beta-ol + NADPH + H+ (R05641, EC 1.3.1.71). Catalysed by Delta24(24(1))-sterol reductase: FVRRES_03414.
18. Ergosterol => Vitamin D2. Ergosterol + hn <=> Vitamin D2 (R03677). Non-enzymatic.

[Valine/isoleucine biosynthesis, pyruvate => valine / 2-oxobutanoate => isoleucine (module M00019, complete in this genome)]
1. Pyruvate <=> (S)-2-Acetolactate. (S)-2-Acetolactate + CO2 <=> 2 Pyruvate (R00226, EC 2.2.1.6). Catalysed by acetolactate synthase I/II/III large subunit: FVRRES_01358; acetolactate synthase I/III small subunit: FVRRES_09905.
2. (S)-2-Acetolactate <=> 3-Hydroxy-3-methyl-2-oxobutanoic acid (R05071, EC 1.1.1.86). Catalysed by ketol-acid reductoisomerase: FVRRES_03543.
3. 3-Hydroxy-3-methyl-2-oxobutanoic acid <=> (R)-2,3-Dihydroxy-3-methylbutanoate. (R)-2,3-Dihydroxy-3-methylbutanoate + NADP+ <=> 3-Hydroxy-3-methyl-2-oxobutanoic acid + NADPH + H+ (R04440, EC 1.1.1.86). Catalysed by ketol-acid reductoisomerase: FVRRES_03543.
  Alternative to steps 2-3: (S)-2-Acetolactate => (R)-2,3-Dihydroxy-3-methylbutanoate. (R)-2,3-Dihydroxy-3-methylbutanoate + NADP+ <=> (S)-2-Acetolactate + NADPH + H+ (R04439, EC 1.1.1.86). Catalysed by ketol-acid reductoisomerase: FVRRES_03543.
4. (R)-2,3-Dihydroxy-3-methylbutanoate <=> 3-Methyl-2-oxobutanoic acid. (R)-2,3-Dihydroxy-3-methylbutanoate <=> 3-Methyl-2-oxobutanoic acid + H2O (R04441, EC 4.2.1.9). Catalysed by dihydroxy-acid dehydratase: FVRRES_02436, FVRRES_03165.
5. 3-Methyl-2-oxobutanoic acid <=> L-Valine. L-Valine + 2-Oxoglutarate <=> 3-Methyl-2-oxobutanoic acid + L-Glutamate (R01214, EC 2.6.1.42). Catalysed by branched-chain amino acid aminotransferase: FVRRES_04185, FVRRES_07695, FVRRES_09241, FVRRES_12543, FVRRES_13224.
6. New starting compound: 2-Oxobutanoate <=> (S)-2-Aceto-2-hydroxybutanoate. Pyruvate + 2-Oxobutanoate <=> (S)-2-Aceto-2-hydroxybutanoate + CO2 (R08648, EC 2.2.1.6). Catalysed by acetolactate synthase I/II/III large subunit: FVRRES_01358; acetolactate synthase I/III small subunit: FVRRES_09905.
7. (S)-2-Aceto-2-hydroxybutanoate <=> (R)-3-Hydroxy-3-methyl-2-oxopentanoate (R05069, EC 1.1.1.86). Catalysed by ketol-acid reductoisomerase: FVRRES_03543.
8. (R)-3-Hydroxy-3-methyl-2-oxopentanoate <=> (R)-2,3-Dihydroxy-3-methylpentanoate. (R)-2,3-Dihydroxy-3-methylpentanoate + NADP+ <=> (R)-3-Hydroxy-3-methyl-2-oxopentanoate + NADPH + H+ (R05068, EC 1.1.1.86). Catalysed by ketol-acid reductoisomerase: FVRRES_03543.
9. (R)-2,3-Dihydroxy-3-methylpentanoate <=> (S)-3-Methyl-2-oxopentanoic acid. (R)-2,3-Dihydroxy-3-methylpentanoate <=> (S)-3-Methyl-2-oxopentanoic acid + H2O (R05070, EC 4.2.1.9). Catalysed by dihydroxy-acid dehydratase: FVRRES_02436, FVRRES_03165.
10. (S)-3-Methyl-2-oxopentanoic acid <=> L-Isoleucine. L-Isoleucine + 2-Oxoglutarate <=> (S)-3-Methyl-2-oxopentanoic acid + L-Glutamate (R02199, EC 2.6.1.42). Catalysed by branched-chain amino acid aminotransferase: FVRRES_04185, FVRRES_07695, FVRRES_09241, FVRRES_12543, FVRRES_13224.

[Histidine biosynthesis, PRPP => histidine (module M00026, complete in this genome)]
1. 5-Phospho-alpha-D-ribose 1-diphosphate <=> 1-(5-Phospho-D-ribosyl)-ATP. 1-(5-Phospho-D-ribosyl)-ATP + Diphosphate <=> ATP + 5-Phospho-alpha-D-ribose 1-diphosphate (R01071, EC 2.4.2.17). Catalysed by ATP phosphoribosyltransferase: FVRRES_01668.
2. 1-(5-Phospho-D-ribosyl)-ATP <=> Phosphoribosyl-AMP. 1-(5-Phospho-D-ribosyl)-ATP + H2O <=> Phosphoribosyl-AMP + Diphosphate (R04035, EC 3.6.1.31). Catalysed by phosphoribosyl-ATP pyrophosphohydrolase / phosphoribosyl-AMP cyclohydrolase / histidinol dehydrogenase: FVRRES_01088.
3. Phosphoribosyl-AMP <=> 5-(5-Phospho-D-ribosylaminoformimino)-1-(5-phosphoribosyl)-imidazole-4-carboxamide. Phosphoribosyl-AMP + H2O <=> 5-(5-Phospho-D-ribosylaminoformimino)-1-(5-phosphoribosyl)-imidazole-4-carboxamide (R04037, EC 3.5.4.19). Catalysed by phosphoribosyl-ATP pyrophosphohydrolase / phosphoribosyl-AMP cyclohydrolase / histidinol dehydrogenase: FVRRES_01088.
4. 5-(5-Phospho-D-ribosylaminoformimino)-1-(5-phosphoribosyl)-imidazole-4-carboxamide <=> N-(5'-Phospho-D-1'-ribulosylformimino)-5-amino-1-(5''-phospho-D-ribosyl)-4-imidazolecarboxamide (R04640, EC 5.3.1.16). Catalysed by phosphoribosylformimino-5-aminoimidazole carboxamide ribotide isomerase: FVRRES_12116.
5. N-(5'-Phospho-D-1'-ribulosylformimino)-5-amino-1-(5''-phospho-D-ribosyl)-4-imidazolecarboxamide <=> D-erythro-1-(Imidazol-4-yl)glycerol 3-phosphate. N-(5'-Phospho-D-1'-ribulosylformimino)-5-amino-1-(5''-phospho-D-ribosyl)-4-imidazolecarboxamide + L-Glutamine <=> D-erythro-1-(Imidazol-4-yl)glycerol 3-phosphate + 1-(5'-Phosphoribosyl)-5-amino-4-imidazolecarboxamide + L-Glutamate (R04558, EC 4.3.2.10). Catalysed by imidazole glycerol-phosphate synthase: FVRRES_03393.
6. D-erythro-1-(Imidazol-4-yl)glycerol 3-phosphate <=> 3-(Imidazol-4-yl)-2-oxopropyl phosphate. D-erythro-1-(Imidazol-4-yl)glycerol 3-phosphate <=> 3-(Imidazol-4-yl)-2-oxopropyl phosphate + H2O (R03457, EC 4.2.1.19). Catalysed by imidazoleglycerol-phosphate dehydratase: FVRRES_09687.
7. 3-(Imidazol-4-yl)-2-oxopropyl phosphate <=> L-Histidinol phosphate. L-Histidinol phosphate + 2-Oxoglutarate <=> 3-(Imidazol-4-yl)-2-oxopropyl phosphate + L-Glutamate (R03243, EC 2.6.1.9). Catalysed by histidinol-phosphate aminotransferase: FVRRES_13069.
8. L-Histidinol phosphate <=> L-Histidinol. L-Histidinol phosphate + H2O <=> L-Histidinol + Orthophosphate (R03013, EC 3.1.3.15). Catalysed by histidinol-phosphatase (PHP family): FVRRES_08629.
9. L-Histidinol <=> L-Histidinal. L-Histidinol + NAD+ <=> L-Histidinal + NADH + H+ (R03012, EC 1.1.1.23). Catalysed by phosphoribosyl-ATP pyrophosphohydrolase / phosphoribosyl-AMP cyclohydrolase / histidinol dehydrogenase: FVRRES_01088.
10. L-Histidinal <=> L-Histidine. L-Histidinal + H2O + NAD+ <=> L-Histidine + NADH + H+ (R01163, EC 1.1.1.23). Catalysed by phosphoribosyl-ATP pyrophosphohydrolase / phosphoribosyl-AMP cyclohydrolase / histidinol dehydrogenase: FVRRES_01088.

[Heme biosynthesis, animals and fungi, glycine => heme (module M00868, complete in this genome)]
1. Glycine <=> 5-Aminolevulinate. Succinyl-CoA + Glycine <=> 5-Aminolevulinate + CoA + CO2 (R00830, EC 2.3.1.37). Catalysed by 5-aminolevulinate synthase: FVRRES_12061.
2. 5-Aminolevulinate <=> Porphobilinogen. 2 5-Aminolevulinate <=> Porphobilinogen + 2 H2O (R00036, EC 4.2.1.24). Catalysed by porphobilinogen synthase: FVRRES_03499.
3. Porphobilinogen <=> Hydroxymethylbilane. 4 Porphobilinogen + H2O <=> Hydroxymethylbilane + 4 Ammonia (R00084, EC 2.5.1.61). Catalysed by hydroxymethylbilane synthase: FVRRES_13894.
4. Hydroxymethylbilane <=> Uroporphyrinogen III. Hydroxymethylbilane <=> Uroporphyrinogen III + H2O (R03165, EC 4.2.1.75). Catalysed by uroporphyrinogen-III synthase: FVRRES_10020.
5. Uroporphyrinogen III <=> Coproporphyrinogen III. Uroporphyrinogen III <=> Coproporphyrinogen III + 4 CO2 (R03197, EC 4.1.1.37). Catalysed by uroporphyrinogen decarboxylase: FVRRES_01665.
6. Coproporphyrinogen III <=> Protoporphyrinogen IX. Coproporphyrinogen III + Oxygen <=> Protoporphyrinogen IX + 2 CO2 + 2 H2O (R03220, EC 1.3.3.3). Catalysed by coproporphyrinogen III oxidase: FVRRES_10096.
7. Protoporphyrinogen IX <=> Protoporphyrin. Protoporphyrinogen IX + 3 Oxygen <=> Protoporphyrin + 3 Hydrogen peroxide (R03222, EC 1.3.3.4). Catalysed by protoporphyrinogen/coproporphyrinogen III oxidase: FVRRES_01571.
8. Protoporphyrin <=> Heme. Protoporphyrin + Fe2+ <=> Heme + 2 H+ (R00310, EC 4.98.1.1). Catalysed by protoporphyrin/coproporphyrin ferrochelatase: FVRRES_08940.

[Shikimate pathway, phosphoenolpyruvate + erythrose-4P => chorismate (module M00022, complete in this genome)]
1. Phosphoenolpyruvate + D-Erythrose 4-phosphate <=> 2-Dehydro-3-deoxy-D-arabino-heptonate 7-phosphate. Phosphoenolpyruvate + D-Erythrose 4-phosphate + H2O <=> 2-Dehydro-3-deoxy-D-arabino-heptonate 7-phosphate + Orthophosphate (R01826, EC 2.5.1.54). Catalysed by 3-deoxy-7-phosphoheptulonate synthase: FVRRES_00648, FVRRES_01805, FVRRES_04920.
2. 2-Dehydro-3-deoxy-D-arabino-heptonate 7-phosphate <=> 3-Dehydroquinate. 2-Dehydro-3-deoxy-D-arabino-heptonate 7-phosphate <=> 3-Dehydroquinate + Orthophosphate (R03083, EC 4.2.3.4). Catalysed by 3-dehydroquinate synthase: FVRRES_12408; pentafunctional AROM polypeptide: FVRRES_07367.
3. 3-Dehydroquinate <=> 3-Dehydroshikimate. 3-Dehydroquinate <=> 3-Dehydroshikimate + H2O (R03084, EC 4.2.1.10). Catalysed by 3-dehydroquinate dehydratase I: FVRRES_03445; 3-dehydroquinate dehydratase II: FVRRES_09247; pentafunctional AROM polypeptide: FVRRES_07367.
4. 3-Dehydroshikimate <=> Shikimate. Shikimate + NADP+ <=> 3-Dehydroshikimate + NADPH + H+ (R02413, EC 1.1.1.25). Catalysed by pentafunctional AROM polypeptide: FVRRES_07367.
5. Shikimate <=> Shikimate 3-phosphate. ATP + Shikimate <=> ADP + Shikimate 3-phosphate (R02412, EC 2.7.1.71). Catalysed by pentafunctional AROM polypeptide: FVRRES_07367.
6. Shikimate 3-phosphate <=> 5-O-(1-Carboxyvinyl)-3-phosphoshikimate. Phosphoenolpyruvate + Shikimate 3-phosphate <=> Orthophosphate + 5-O-(1-Carboxyvinyl)-3-phosphoshikimate (R03460, EC 2.5.1.19). Catalysed by pentafunctional AROM polypeptide: FVRRES_07367.
7. 5-O-(1-Carboxyvinyl)-3-phosphoshikimate <=> Chorismate. 5-O-(1-Carboxyvinyl)-3-phosphoshikimate <=> Chorismate + Orthophosphate (R01714, EC 4.2.3.5). Catalysed by chorismate synthase: FVRRES_01981.

[C5 isoprenoid biosynthesis, mevalonate pathway (module M00095, complete in this genome)]
1. Acetyl-CoA <=> Acetoacetyl-CoA. 2 Acetyl-CoA <=> CoA + Acetoacetyl-CoA (R00238, EC 2.3.1.16, 2.3.1.9). Catalysed by acetyl-CoA C-acetyltransferase: FVRRES_09208, FVRRES_13446; acetyl-CoA acyltransferase 1: FVRRES_04862, FVRRES_07321, FVRRES_13234.
2. Acetoacetyl-CoA + Acetyl-CoA <=> (S)-3-Hydroxy-3-methylglutaryl-CoA. (S)-3-Hydroxy-3-methylglutaryl-CoA + CoA <=> Acetyl-CoA + H2O + Acetoacetyl-CoA (R01978, EC 2.3.3.10). Catalysed by hydroxymethylglutaryl-CoA synthase: FVRRES_13514.
3. (S)-3-Hydroxy-3-methylglutaryl-CoA <=> (R)-Mevalonate. (R)-Mevalonate + CoA + 2 NADP+ <=> (S)-3-Hydroxy-3-methylglutaryl-CoA + 2 NADPH + 2 H+ (R02082, EC 1.1.1.34). Catalysed by hydroxymethylglutaryl-CoA reductase (NADPH): FVRRES_13590.
4. (R)-Mevalonate <=> (R)-5-Phosphomevalonate. ATP + (R)-Mevalonate <=> ADP + (R)-5-Phosphomevalonate (R02245, EC 2.7.1.36). Catalysed by mevalonate kinase: FVRRES_09493.
5. (R)-5-Phosphomevalonate <=> (R)-5-Diphosphomevalonate. ATP + (R)-5-Phosphomevalonate <=> ADP + (R)-5-Diphosphomevalonate (R03245, EC 2.7.4.2). Catalysed by phosphomevalonate kinase: FVRRES_12965.
6. (R)-5-Diphosphomevalonate <=> Isopentenyl diphosphate. ATP + (R)-5-Diphosphomevalonate <=> ADP + Orthophosphate + Isopentenyl diphosphate + CO2 (R01121, EC 4.1.1.33). Catalysed by diphosphomevalonate decarboxylase: FVRRES_03886.
7. Isopentenyl diphosphate <=> Dimethylallyl diphosphate (R01123, EC 5.3.3.2). Catalysed by isopentenyl-diphosphate Delta-isomerase: FVRRES_12990.

[Tryptophan biosynthesis, chorismate => tryptophan (module M00023, complete in this genome)]
1. Chorismate <=> Anthranilate. Chorismate + Ammonia <=> Anthranilate + Pyruvate + H2O (R00985, EC 4.1.3.27). Catalysed by anthranilate synthase component I: FVRRES_11221; anthranilate synthase / indole-3-glycerol phosphate synthase / phosphoribosylanthranilate isomerase: FVRRES_08675. Alternatively: Chorismate + L-Glutamine <=> Anthranilate + Pyruvate + L-Glutamate (R00986, EC 4.1.3.27). Catalysed by anthranilate synthase component I: FVRRES_11221; anthranilate synthase / indole-3-glycerol phosphate synthase / phosphoribosylanthranilate isomerase: FVRRES_08675.
2. Anthranilate <=> N-(5-Phospho-D-ribosyl)anthranilate. N-(5-Phospho-D-ribosyl)anthranilate + Diphosphate <=> Anthranilate + 5-Phospho-alpha-D-ribose 1-diphosphate (R01073, EC 2.4.2.18). Catalysed by anthranilate phosphoribosyltransferase: FVRRES_00774.
3. N-(5-Phospho-D-ribosyl)anthranilate <=> 1-(2-Carboxyphenylamino)-1-deoxy-D-ribulose 5-phosphate (R03509, EC 5.3.1.24). Catalysed by anthranilate synthase / indole-3-glycerol phosphate synthase / phosphoribosylanthranilate isomerase: FVRRES_08675.
4. 1-(2-Carboxyphenylamino)-1-deoxy-D-ribulose 5-phosphate <=> Indoleglycerol phosphate. 1-(2-Carboxyphenylamino)-1-deoxy-D-ribulose 5-phosphate <=> Indoleglycerol phosphate + CO2 + H2O (R03508, EC 4.1.1.48). Catalysed by anthranilate synthase / indole-3-glycerol phosphate synthase / phosphoribosylanthranilate isomerase: FVRRES_08675.
5. Indoleglycerol phosphate <=> L-Tryptophan. L-Serine + Indoleglycerol phosphate <=> L-Tryptophan + D-Glyceraldehyde 3-phosphate + H2O (R02722, EC 4.2.1.20). Catalysed by tryptophan synthase: FVRRES_10100; tryptophan synthase beta chain: FVRRES_10731.

[Glyoxylate cycle (module M00012, complete in this genome)]
1. Acetyl-CoA + Oxaloacetate <=> Citrate. Citrate + CoA <=> Acetyl-CoA + H2O + Oxaloacetate (R00351, EC 2.3.3.1, 2.3.3.5). Catalysed by citrate synthase: FVRRES_01734, FVRRES_02751; 2-methylcitrate synthase: FVRRES_00304.
2. Citrate <=> cis-Aconitate. Citrate <=> cis-Aconitate + H2O (R01325, EC 4.2.1.3). Catalysed by aconitate hydratase: FVRRES_04153, FVRRES_12812, FVRRES_13786.
3. cis-Aconitate <=> Isocitrate. Isocitrate <=> cis-Aconitate + H2O (R01900, EC 4.2.1.3). Catalysed by aconitate hydratase: FVRRES_04153, FVRRES_12812, FVRRES_13786.
4. Isocitrate <=> Glyoxylate. Isocitrate <=> Succinate + Glyoxylate (R00479, EC 4.1.3.1). Catalysed by isocitrate/methylisocitrate lyase: FVRRES_00303, FVRRES_03293.
5. Acetyl-CoA + Glyoxylate <=> (S)-Malate. (S)-Malate + CoA <=> Acetyl-CoA + H2O + Glyoxylate (R00472, EC 2.3.3.9). Catalysed by malate synthase: FVRRES_05338.
6. (S)-Malate <=> Oxaloacetate. (S)-Malate + NAD+ <=> Oxaloacetate + NADH + H+ (R00342, EC 1.1.1.37). Catalysed by malate dehydrogenase: FVRRES_02870, FVRRES_02923.

[Threonine biosynthesis, aspartate => homoserine => threonine (module M00018, complete in this genome)]
1. L-Aspartate <=> 4-Phospho-L-aspartate. ATP + L-Aspartate <=> ADP + 4-Phospho-L-aspartate (R00480, EC 2.7.2.4). Catalysed by aspartate kinase: FVRRES_12246.
2. 4-Phospho-L-aspartate <=> L-Aspartate 4-semialdehyde. L-Aspartate 4-semialdehyde + Orthophosphate + NADP+ <=> 4-Phospho-L-aspartate + NADPH + H+ (R02291, EC 1.2.1.11). Catalysed by aspartate-semialdehyde dehydrogenase: FVRRES_05106.
3. L-Aspartate 4-semialdehyde <=> L-Homoserine. L-Homoserine + NAD+ <=> L-Aspartate 4-semialdehyde + NADH + H+ (R01773, EC 1.1.1.3). Catalysed by homoserine dehydrogenase: FVRRES_13490. Alternatively: L-Homoserine + NADP+ <=> L-Aspartate 4-semialdehyde + NADPH + H+ (R01775, EC 1.1.1.3). Catalysed by homoserine dehydrogenase: FVRRES_13490.
4. L-Homoserine <=> O-Phospho-L-homoserine. ATP + L-Homoserine <=> ADP + O-Phospho-L-homoserine (R01771, EC 2.7.1.39). Catalysed by homoserine kinase: FVRRES_03651.
5. O-Phospho-L-homoserine <=> L-Threonine. O-Phospho-L-homoserine + H2O <=> L-Threonine + Orthophosphate (R01466, EC 4.2.3.1). Catalysed by threonine synthase: FVRRES_09263.

[Lycopene biosynthesis, geranylgeranyl-PP => lycopene (module M00097, complete in this genome)]
1. Geranylgeranyl diphosphate <=> Prephytoene diphosphate. 2 Geranylgeranyl diphosphate <=> Diphosphate + Prephytoene diphosphate (R02065, EC 2.5.1.32). Catalysed by 15-cis-phytoene synthase / lycopene beta-cyclase: FVRRES_05980.
2. Prephytoene diphosphate <=> 15-cis-Phytoene. Prephytoene diphosphate <=> Diphosphate + 15-cis-Phytoene (R04218, EC 2.5.1.32). Catalysed by 15-cis-phytoene synthase / lycopene beta-cyclase: FVRRES_05980.
3. 15-cis-Phytoene <=> 15,9'-dicis-Phytofluene. Reaction R09653. No gene is listed for this step.
4. 15,9'-dicis-Phytofluene <=> 9,15,9'-tricis-zeta-Carotene. Reaction R09654. No gene is listed for this step.
5. 9,15,9'-tricis-zeta-Carotene <=> 9,9'-dicis-zeta-Carotene. Reaction R09655. No gene is listed for this step.
6. 9,9'-dicis-zeta-Carotene <=> 7,9,9'-tricis-Neurosporene. Reaction R09656. No gene is listed for this step.
7. 7,9,9'-tricis-Neurosporene <=> 7,9,7',9'-tetracis-Lycopene. Reaction R09658. No gene is listed for this step.
8. 7,9,7',9'-tetracis-Lycopene <=> Lycopene. Reaction R07512. No gene is listed for this step.
9. From the product of step 2: 15-cis-Phytoene <=> all-trans-Phytofluene. 15-cis-Phytoene + Acceptor <=> all-trans-Phytofluene + Reduced acceptor (R09692, EC 1.3.99.30). Catalysed by phytoene desaturase (3,4-didehydrolycopene-forming): FVRRES_05979.
10. all-trans-Phytofluene <=> all-trans-zeta-Carotene. all-trans-Phytofluene + Acceptor <=> all-trans-zeta-Carotene + Reduced acceptor (R04787, EC 1.3.99.30). Catalysed by phytoene desaturase (3,4-didehydrolycopene-forming): FVRRES_05979.
11. all-trans-zeta-Carotene <=> all-trans-Neurosporene. all-trans-zeta-Carotene + Reduced acceptor + Oxygen <=> all-trans-Neurosporene + 2 H2O + Acceptor (R04798, EC 1.3.99.30). Catalysed by phytoene desaturase (3,4-didehydrolycopene-forming): FVRRES_05979.
12. all-trans-Neurosporene <=> Lycopene. all-trans-Neurosporene + Reduced acceptor + Oxygen <=> Lycopene + Acceptor + 2 H2O (R04800, EC 1.3.99.30). Catalysed by phytoene desaturase (3,4-didehydrolycopene-forming): FVRRES_05979.

[Leucine biosynthesis, 2-oxoisovalerate => 2-oxoisocaproate (module M00432, complete in this genome)]
1. 3-Methyl-2-oxobutanoic acid + Acetyl-CoA <=> alpha-Isopropylmalate. alpha-Isopropylmalate + CoA <=> Acetyl-CoA + 3-Methyl-2-oxobutanoic acid + H2O (R01213, EC 2.3.3.13). Catalysed by 2-isopropylmalate synthase: FVRRES_11338.
2. alpha-Isopropylmalate <=> (2R,3S)-3-Isopropylmalate. alpha-Isopropylmalate <=> 2-Isopropylmaleate + H2O (R03968, EC 4.2.1.33). Catalysed by 3-isopropylmalate dehydratase: FVRRES_13136. Then: (2R,3S)-3-Isopropylmalate <=> 2-Isopropylmaleate + H2O (R04001, EC 4.2.1.33). Catalysed by 3-isopropylmalate dehydratase: FVRRES_13136.
3. (2R,3S)-3-Isopropylmalate => 4-Methyl-2-oxopentanoate. (2R,3S)-3-Isopropylmalate + NAD+ <=> (2S)-2-Isopropyl-3-oxosuccinate + NADH + H+ (R04426, EC 1.1.1.85). Catalysed by 3-isopropylmalate dehydrogenase: FVRRES_04304. Then: 4-Methyl-2-oxopentanoate + CO2 <=> (2S)-2-Isopropyl-3-oxosuccinate (R01652). Non-enzymatic.

[Neurosporaxanthin biosynthesis, fungi, lycopene => neurosporaxanthin (module M01042, complete in this genome)]
1. Lycopene <=> 3,4-Dehydrolycopene. Lycopene + Reduced acceptor + Oxygen <=> 3,4-Dehydrolycopene + Acceptor + H2O (R07518, EC 1.3.99.30). Catalysed by phytoene desaturase (3,4-didehydrolycopene-forming): FVRRES_05979.
2. 3,4-Dehydrolycopene <=> Torulene (R10508, EC 5.5.1.19). Catalysed by 15-cis-phytoene synthase / lycopene beta-cyclase: FVRRES_05980.
3. Torulene <=> 4'-Apo-beta,psi-caroten-4'-al. Torulene + Oxygen <=> 4'-Apo-beta,psi-caroten-4'-al + 3-Methyl-2-butenal (R09782, EC 1.13.11.59). Catalysed by torulene dioxygenase: FVRRES_03062.
4. 4'-Apo-beta,psi-caroten-4'-al <=> Neurosporaxanthin. 4'-Apo-beta,psi-caroten-4'-al + NAD+ + H2O <=> Neurosporaxanthin + NADH + H+ (R09783, EC 1.2.1.82). Catalysed by beta-apo-4'-carotenal oxygenase: FVRRES_03365.

[Phenylalanine biosynthesis, chorismate => phenylpyruvate => phenylalanine (module M00024, complete in this genome)]
1. Chorismate <=> Prephenate (R01715, EC 5.4.99.5). Catalysed by chorismate mutase: FVRRES_13122.
2. Prephenate <=> Phenylpyruvate. Prephenate <=> Phenylpyruvate + H2O + CO2 (R01373, EC 4.2.1.51). Catalysed by prephenate dehydratase: FVRRES_08739.
3. Phenylpyruvate <=> L-Phenylalanine. L-Phenylalanine + 2-Oxoglutarate <=> Phenylpyruvate + L-Glutamate (R00694, EC 2.6.1.1, 2.6.1.5, 2.6.1.57, 2.6.1.9). Catalysed by histidinol-phosphate aminotransferase: FVRRES_13069; aromatic amino acid aminotransferase I / 2-aminoadipate transaminase: FVRRES_01575; aspartate aminotransferase, cytoplasmic: FVRRES_04530, FVRRES_10517, FVRRES_10908, FVRRES_11072, FVRRES_12971; aspartate aminotransferase, mitochondrial: FVRRES_10103.

[C10-C20 isoprenoid biosynthesis, non-plant eukaryotes (module M00367, complete in this genome)]
1. Dimethylallyl diphosphate + Isopentenyl diphosphate <=> Geranyl diphosphate. Dimethylallyl diphosphate + Isopentenyl diphosphate <=> Diphosphate + Geranyl diphosphate (R01658, EC 2.5.1.1). Catalysed by farnesyl diphosphate synthase: FVRRES_11524; geranylgeranyl diphosphate synthase, type III: FVRRES_03520, FVRRES_07636.
2. Geranyl diphosphate + Isopentenyl diphosphate <=> trans,trans-Farnesyl diphosphate. Geranyl diphosphate + Isopentenyl diphosphate <=> Diphosphate + trans,trans-Farnesyl diphosphate (R02003, EC 2.5.1.10). Catalysed by farnesyl diphosphate synthase: FVRRES_11524; geranylgeranyl diphosphate synthase, type III: FVRRES_03520, FVRRES_07636.
3. trans,trans-Farnesyl diphosphate + Isopentenyl diphosphate <=> Geranylgeranyl diphosphate. trans,trans-Farnesyl diphosphate + Isopentenyl diphosphate <=> Diphosphate + Geranylgeranyl diphosphate (R02061, EC 2.5.1.29). Catalysed by geranylgeranyl diphosphate synthase, type III: FVRRES_03520, FVRRES_07636.

[Ferricrocin biosynthesis, ornithine => ferricrocin (module M01070, complete in this genome)]
1. L-Ornithine => N5-Hydroxy-L-ornithine. L-Ornithine + NADPH + H+ + Oxygen <=> N5-Hydroxy-L-ornithine + NADP+ + H2O (R10789, EC 1.14.13.195, 1.14.13.196). Catalysed by L-ornithine N5-monooxygenase: FVRRES_08875.
2. N5-Hydroxy-L-ornithine => N5-Acetyl-N5-hydroxy-L-ornithine. N5-Hydroxy-L-ornithine + Acetyl-CoA <=> N5-Acetyl-N5-hydroxy-L-ornithine + CoA (R13749, EC 2.3.1.-). Catalysed by N5-hydroxyornithine acetyltransferase: FVRRES_03888.
3. N5-Acetyl-N5-hydroxy-L-ornithine => Ferricrocin. 3 N5-Acetyl-N5-hydroxy-L-ornithine + 2 Glycine + L-Serine <=> Ferricrocin (R13750). Catalysed by ferricrocin synthase: FVRRES_08872, FVRRES_10454.

[Heme biosynthesis, plants and bacteria, glutamate => heme (module M00121, partly present)]
1. L-Glutamate <=> L-Glutamyl-tRNA(Glu). tRNA(Glu) + L-Glutamate + ATP <=> L-Glutamyl-tRNA(Glu) + Diphosphate + AMP (R05578, EC 6.1.1.17). Catalysed by glutamyl-tRNA synthetase: FVRRES_07178, FVRRES_07684.
2. L-Glutamyl-tRNA(Glu) <=> (S)-4-Amino-5-oxopentanoate. Reaction R04109. No gene is listed for this step.
3. (S)-4-Amino-5-oxopentanoate <=> 5-Aminolevulinate. 5-Aminolevulinate <=> (S)-4-Amino-5-oxopentanoate (R02272, EC 5.4.3.8). Catalysed by glutamate-1-semialdehyde 2,1-aminomutase: FVRRES_01464.
4. 5-Aminolevulinate <=> Porphobilinogen. Reaction R00036 (FVRRES_03499), as in step 2 of module M00868.
5. Porphobilinogen <=> Hydroxymethylbilane. Reaction R00084 (FVRRES_13894), as in step 3 of module M00868.
6. Hydroxymethylbilane <=> Uroporphyrinogen III. Reaction R03165 (FVRRES_10020), as in step 4 of module M00868.
7. Uroporphyrinogen III <=> Coproporphyrinogen III. Reaction R03197 (FVRRES_01665), as in step 5 of module M00868.
8. Coproporphyrinogen III <=> Protoporphyrinogen IX. Reaction R03220 (FVRRES_10096), as in step 6 of module M00868.
9. Protoporphyrinogen IX <=> Protoporphyrin. Reaction R03222 (FVRRES_01571), as in step 7 of module M00868.
10. Protoporphyrin <=> Heme. Reaction R00310 (FVRRES_08940), as in step 8 of module M00868.

[Photorespiration (module M00532, partly present)]
1. D-Ribulose 1,5-bisphosphate <=> 2-Phosphoglycolate + 3-Phospho-D-glycerate. Reaction R03140. No gene is listed for this step.
2. 2-Phosphoglycolate <=> Glycolate. 2-Phosphoglycolate + H2O <=> Glycolate + Orthophosphate (R01334, EC 3.1.3.18). Catalysed by phosphoglycolate phosphatase: FVRRES_06847.
3. Glycolate + Oxygen <=> Glyoxylate + Hydrogen peroxide. Reaction R00475. No gene is listed for this step.
4. Hydrogen peroxide <=> Oxygen. 2 Hydrogen peroxide <=> Oxygen + 2 H2O (R00009, EC 1.11.1.6). Catalysed by catalase: FVRRES_02606, FVRRES_09239, FVRRES_11242, FVRRES_11291, FVRRES_11466.
5. From the product of step 3: Glyoxylate + L-Glutamate <=> 2-Oxoglutarate + Glycine. Glycine + 2-Oxoglutarate <=> Glyoxylate + L-Glutamate (R00372, EC 2.6.1.44). Catalysed by alanine-glyoxylate transaminase / serine-glyoxylate transaminase / serine-pyruvate transaminase: FVRRES_10268.
  Alternative to step 5: Glyoxylate => Glycine. L-Alanine + Glyoxylate <=> Pyruvate + Glycine (R00369, EC 2.6.1.44). Catalysed by alanine-glyoxylate transaminase / serine-glyoxylate transaminase / serine-pyruvate transaminase: FVRRES_10268.
6. Glycine <=> L-Serine. 5,10-Methylenetetrahydrofolate + Glycine + H2O <=> Tetrahydrofolate + L-Serine (R00945, EC 2.1.2.1). Catalysed by glycine hydroxymethyltransferase: FVRRES_03267, FVRRES_04941, FVRRES_09917.
7. L-Serine + Glyoxylate <=> Hydroxypyruvate + Glycine (R00588, EC 2.6.1.45). Catalysed by alanine-glyoxylate transaminase / serine-glyoxylate transaminase / serine-pyruvate transaminase: FVRRES_10268.
8. Hydroxypyruvate <=> D-Glycerate. D-Glycerate + NAD+ <=> Hydroxypyruvate + NADH + H+ (R01388, EC 1.1.1.26). Catalysed by glyoxylate reductase: FVRRES_08604.
9. D-Glycerate <=> 3-Phospho-D-glycerate. ATP + D-Glycerate <=> ADP + 3-Phospho-D-glycerate (R01514, EC 2.7.1.31). Catalysed by D-glycerate 3-kinase: FVRRES_13072, FVRRES_13415.
10. From the product of step 7: Glycine <=> Ammonia. Glycine + Tetrahydrofolate + NAD+ <=> 5,10-Methylenetetrahydrofolate + Ammonia + CO2 + NADH + H+ (R01221, EC 1.4.1.27). Catalysed by glycine cleavage system P protein (glycine dehydrogenase): FVRRES_04943; dihydrolipoyl dehydrogenase: FVRRES_12853; glycine cleavage system T protein (aminomethyltransferase): FVRRES_01425; glycine cleavage system H protein: FVRRES_04942, FVRRES_13893.

[Siroheme biosynthesis, glutamyl-tRNA => siroheme (module M00846, partly present)]
1. L-Glutamyl-tRNA(Glu) <=> (S)-4-Amino-5-oxopentanoate. Reaction R04109. No gene is listed for this step.
2. (S)-4-Amino-5-oxopentanoate <=> 5-Aminolevulinate. Reaction R02272 (FVRRES_01464), as in step 3 of module M00121.
3. 5-Aminolevulinate <=> Porphobilinogen. Reaction R00036 (FVRRES_03499), as in step 2 of module M00868.
4. Porphobilinogen <=> Hydroxymethylbilane. Reaction R00084 (FVRRES_13894), as in step 3 of module M00868.
5. Hydroxymethylbilane <=> Uroporphyrinogen III. Reaction R03165 (FVRRES_10020), as in step 4 of module M00868.
6. Uroporphyrinogen III <=> Precorrin 2. 2 S-Adenosyl-L-methionine + Uroporphyrinogen III <=> 2 S-Adenosyl-L-homocysteine + Precorrin 2 (R03194, EC 2.1.1.107). Catalysed by uroporphyrin-III C-methyltransferase: FVRRES_13300.
7. Precorrin 2 <=> Sirohydrochlorin. Precorrin 2 + NAD+ <=> Sirohydrochlorin + NADH + H+ (R03947, EC 1.3.1.76). Catalysed by precorrin-2 dehydrogenase / sirohydrochlorin ferrochelatase: FVRRES_07295.
8. Sirohydrochlorin <=> Siroheme. Siroheme + 2 H+ <=> Fe2+ + Sirohydrochlorin (R02864, EC 4.99.1.4). Catalysed by precorrin-2 dehydrogenase / sirohydrochlorin ferrochelatase: FVRRES_07295.

[Riboflavin biosynthesis, plants and bacteria, GTP => riboflavin/FMN/FAD (module M00125, partly present)]
1. GTP <=> 2,5-Diamino-6-(5-phospho-D-ribosylamino)pyrimidin-4(3H)-one. GTP + 4 H2O <=> Formate + 2,5-Diamino-6-(5-phospho-D-ribosylamino)pyrimidin-4(3H)-one + 2 Orthophosphate (R00425, EC 3.5.4.25). Catalysed by GTP cyclohydrolase II: FVRRES_07583.
2. 2,5-Diamino-6-(5-phospho-D-ribosylamino)pyrimidin-4(3H)-one <=> 5-Amino-6-(5'-phosphoribosylamino)uracil. Reaction R03459. No gene is listed for this step.
3. 5-Amino-6-(5'-phosphoribosylamino)uracil <=> 5-Amino-6-(5'-phospho-D-ribitylamino)uracil. Reaction R03458. No gene is listed for this step.
4. 5-Amino-6-(5'-phospho-D-ribitylamino)uracil <=> 5-Amino-6-(1-D-ribitylamino)uracil. Reaction R07280. No gene is listed for this step.
5. New starting compound: D-Ribulose 5-phosphate <=> L-3,4-Dihydroxybutan-2-one 4-phosphate. D-Ribulose 5-phosphate <=> L-3,4-Dihydroxybutan-2-one 4-phosphate + Formate (R07281, EC 4.1.99.12). Catalysed by 3,4-dihydroxy 2-butanone 4-phosphate synthase: FVRRES_05053.
6. 5-Amino-6-(1-D-ribitylamino)uracil + L-3,4-Dihydroxybutan-2-one 4-phosphate <=> 6,7-Dimethyl-8-(D-ribityl)lumazine. 5-Amino-6-(1-D-ribitylamino)uracil + L-3,4-Dihydroxybutan-2-one 4-phosphate <=> 6,7-Dimethyl-8-(D-ribityl)lumazine + 2 H2O + Orthophosphate (R04457, EC 2.5.1.78). Catalysed by 6,7-dimethyl-8-ribityllumazine synthase: FVRRES_01438.
7. 6,7-Dimethyl-8-(D-ribityl)lumazine <=> Riboflavin. 2 6,7-Dimethyl-8-(D-ribityl)lumazine <=> Riboflavin + 5-Amino-6-(1-D-ribitylamino)uracil (R00066, EC 2.5.1.9). Catalysed by riboflavin synthase: FVRRES_01403.
8. Riboflavin <=> FMN. ATP + Riboflavin <=> ADP + FMN (R00549, EC 2.7.1.26). Catalysed by riboflavin kinase: FVRRES_05250.
9. FMN <=> FAD. ATP + FMN <=> Diphosphate + FAD (R00161, EC 2.7.7.2). Catalysed by FAD synthetase: FVRRES_03871.

[Pantothenate biosynthesis, valine/L-aspartate => pantothenate (module M00119, partly present)]
1. L-Valine <=> 3-Methyl-2-oxobutanoic acid. Reaction R01214 (FVRRES_04185, FVRRES_07695, FVRRES_09241, FVRRES_12543, FVRRES_13224), as in step 5 of module M00019.
2. 3-Methyl-2-oxobutanoic acid <=> 2-Dehydropantoate. 5,10-Methylenetetrahydrofolate + 3-Methyl-2-oxobutanoic acid + H2O <=> Tetrahydrofolate + 2-Dehydropantoate (R01226, EC 2.1.2.11). Catalysed by 3-methyl-2-oxobutanoate hydroxymethyltransferase: FVRRES_13465.
3. 2-Dehydropantoate <=> (R)-Pantoate. (R)-Pantoate + NADP+ <=> 2-Dehydropantoate + NADPH + H+ (R02472, EC 1.1.1.169). Catalysed by 2-dehydropantoate 2-reductase: FVRRES_02961, FVRRES_05533, FVRRES_12557.
4. New starting compound: L-Aspartate <=> beta-Alanine. L-Aspartate <=> beta-Alanine + CO2 (R00489, EC 4.1.1.15). Catalysed by glutamate decarboxylase: FVRRES_01896, FVRRES_04564, FVRRES_11784.
5. (R)-Pantoate + beta-Alanine <=> Pantothenate. ATP + (R)-Pantoate + beta-Alanine <=> AMP + Diphosphate + Pantothenate (R02473, EC 6.3.2.1). Catalysed by pantoate--beta-alanine ligase: FVRRES_07251.

[Ornithine-ammonia cycle (module M00978, partly present)]
1. Ammonia <=> L-Glutamine. ATP + L-Glutamate + Ammonia <=> ADP + Orthophosphate + L-Glutamine (R00253, EC 6.3.1.2). Catalysed by glutamine synthetase: FVRRES_00301, FVRRES_03722.
2. L-Glutamine <=> Carbamoyl phosphate. 2 ATP + L-Glutamine + HCO3- + H2O <=> 2 ADP + Orthophosphate + L-Glutamate + Carbamoyl phosphate (R00575, EC 6.3.5.5). Catalysed by carbamoyl-phosphate synthase large subunit: FVRRES_01496; carbamoyl-phosphate synthase small subunit: FVRRES_13176; carbamoyl-phosphate synthase / aspartate carbamoyltransferase: FVRRES_13081.
3. Carbamoyl phosphate <=> L-Citrulline. Carbamoyl phosphate + L-Ornithine <=> Orthophosphate + L-Citrulline (R01398, EC 2.1.3.3). Catalysed by ornithine carbamoyltransferase: FVRRES_09904.
4. L-Citrulline <=> N-(L-Arginino)succinate. ATP + L-Citrulline + L-Aspartate <=> AMP + Diphosphate + N-(L-Arginino)succinate (R01954, EC 6.3.4.5). Catalysed by argininosuccinate synthase: FVRRES_02328, FVRRES_09691, FVRRES_12491.
5. N-(L-Arginino)succinate <=> L-Arginine. N-(L-Arginino)succinate <=> Fumarate + L-Arginine (R01086, EC 4.3.2.1). Catalysed by argininosuccinate lyase: FVRRES_07518.
